One subsystem of phaeogem Ectocarpus sp3 FEMALE, a genome-scale metabolic model of Ectocarpus: 4 reactions and 11 genes.

1. Citrate oxaloacetate-lyase ((pro-3S)-CH2COO- -> acetyl-CoA)
   acetyl-CoA + H2O + oxaloacetate → citrate + coenzyme A + H+  (cytosol)
   Genes: Ecto_sp3_F_contig35403_9969_1

2. (S)-Malate hydro-lyase
   (S)-malate ⇌ fumarate + H2O  (cytosol)
   Genes: (Ecto_sp3_F_contig6569_14627_1) or (Ecto_sp3_F_contig587_13786_1) or (Ecto_sp3_F_contig4461_11570_1) or (Ecto_sp3_F_contig12186_1763_1) or (Ecto_sp3_F_contig38910_10593_1) or (Ecto_sp3_F_contig4461_11570_1 and Ecto_sp3_F_contig38910_10593_1)

3. FRD
   a menaquinol + fumarate ⇌ a menaquinone + succinate  (cytosol)
   Genes: (Ecto_sp3_F_contig19734_5818_1) or (Ecto_sp3_F_contig13328_2534_1) or (Ecto_sp3_F_contig477_12110_1 and Ecto_sp3_F_contig19734_5818_1) or (Ecto_sp3_F_contig16802_4525_1)

4. IDH (ambiguous)
   D-threo-isocitrate + NADP+ ⇌ 2-oxoglutarate + CO2 + NADPH  (cytosol)
   Genes: Ecto_sp3_F_contig4312_11317_1

Genes: Ecto_sp3_F_contig35403_9969_1, Ecto_sp3_F_contig6569_14627_1, Ecto_sp3_F_contig587_13786_1, Ecto_sp3_F_contig4461_11570_1, Ecto_sp3_F_contig12186_1763_1, Ecto_sp3_F_contig38910_10593_1, Ecto_sp3_F_contig4312_11317_1, Ecto_sp3_F_contig19734_5818_1, Ecto_sp3_F_contig13328_2534_1, Ecto_sp3_F_contig477_12110_1, Ecto_sp3_F_contig16802_4525_1

Subsystem: TCA cycle VI (Helicobacter)